Transport in Bacillus subtilis subsp. subtilis str. 168
Subsystem of nl1_transposed_filled_constrained (YahyaFarooqi/AntiGEM), a genome-scale metabolic model of Bacillus subtilis subsp. subtilis str. 168. It holds 11 reactions and 17 genes.
The model file names no subsystems; reactions are grouped by the subsystem or pathway that their identifiers have in BiGG, VMH, KEGG or MetaCyc, so a group may be only a fragment of its pathway.

1. 3  AMP transport inout via proton symport (3AMPt6)
   3 AMP [extracellular space] + H+ [extracellular space] <=> 3 AMP [cytosol] + H+ [cytosol]

2. L phenylalanine reversible transport via proton symport (PHEt2r)
   H+ [extracellular space] + L-Phenylalanine [extracellular space] <=> H+ [cytosol] + L-Phenylalanine [cytosol]

3. L arginine phosphate transport inout via proton symport (ARGPt6)
   L Arginine phosphate [extracellular space] + H+ [extracellular space] <=> L Arginine phosphate [cytosol] + H+ [cytosol]

4. Calcium transport inout via proton antiporter (CAt4)
   Calcium [cytosol] + H+ [extracellular space] <=> Calcium [extracellular space] + H+ [cytosol]
   Genes: chaA [BSU07920]

5. Ferric iron uptake, plasma membrane (FE3t)
   Iron (Fe3+) [extracellular space] => Iron (Fe3+) [cytosol]
   Genes: efeU [BSU38280] and efeM [BSU38270] and efeB [BSU38260]

6. Na+/glutamate symport (GLUt4)
   L-Glutamate [extracellular space] + Sodium [extracellular space] => L-Glutamate [cytosol] + Sodium [cytosol]
   Genes: tcyP [BSU09130] or gltT [BSU10220]

7. Potassium transport via uniport (facilitated diffusion) (Kt1)
   Potassium [extracellular space] <=> Potassium [cytosol]
   Genes: kbfO [BSU31322]

8. Magnesium transport in/out via permease (no H+) (MGt5)
   Magnesium [cytosol] <=> Magnesium [extracellular space]
   Genes: mgtE [BSU13300] or yfjQ [BSU08000] or yqxL [BSU24740]

9. Sulfate transport in via proton symport (SO4t2)
   H+ [extracellular space] + Sulfate [extracellular space] => H+ [cytosol] + Sulfate [cytosol]
   Genes: ybaR [BSU01580] or cysP [BSU15580] or yvdB [BSU34660]

10. L tryptophan reversible transport via proton symport (TRPt2r)
   H+ [extracellular space] + L-Tryptophan [extracellular space] => H+ [cytosol] + L-Tryptophan [cytosol]
   Genes: trpP [BSU10010]

11. D-glucose transport via PEP:Pyr PTS (GLCpts)
   D-Glucose [extracellular space] + Phosphoenolpyruvate [cytosol] => D-Glucose 6-phosphate [cytosol] + Pyruvate [cytosol]
   Genes: ptsG [BSU13890] and ptsH [BSU13900] and ptsI [BSU13910]

Genes: chaA, efeU, efeM, efeB, tcyP, gltT, kbfO, mgtE, yfjQ, yqxL, ybaR, cysP, yvdB, trpP, ptsG, ptsH, ptsI